Leuconostoc mesenteroides strain LK-151 (Tjmoutinho/Lactobacillus): Reactions with no subsystem (part 1 of 2)
Organism: Leuconostoc mesenteroides
292 reactions and 216 genes.

reaction | equation | compartment | EC | gene rule | PMID
rxn10298_c: palmitoyl-lipoteichoic acid synthesis (n=24), linked, glucose substituted | 24 UDP-glucose + Palmitoyllipoteichoic acid (n=24), linked, unsubstituted <-> 24 UDP + Palmitoyllipoteichoic acid (n=24), linked, glucose substituted | cytosol | 2.4.1.52 | 1245__SBML_DOT0SBML_DOT__peg_._250 or 1245__SBML_DOT0SBML_DOT__peg_._251 or 1245__SBML_DOT0SBML_DOT__peg_._252 or 1245__SBML_DOT0SBML_DOT__peg_._86 | -
rxn05250_c: FACOAL160(ISO) | ATP + CoA + fa6 -> PPi + AMP + fa6coa | cytosol | 6.2.1.3 | 1245__SBML_DOT0SBML_DOT__peg_._1338 | -
rxn05456_c: 14-methyl-pentadecanoyl-ACP:[acyl-carrier-protein] transferase | CoA + 2 H+ + 14-methyl-pentadecanoyl-ACP <-> fa6coa + ACP | cytosol | 2.3.1.0 | 1245__SBML_DOT0SBML_DOT__peg_._508 | -
rxn05457_c: [Acyl-carrier-protein] acetyltransferase | CoA + Myristoyl-ACP <-> Myristoyl-CoA + ACP | cytosol | - | 1245__SBML_DOT0SBML_DOT__peg_._508 | -
rxn05459_c: stearyl-ACP:[acyl-carrier-protein] transferase | CoA + H+ + Octodecanoyl-ACP <-> strcoa + ACP | cytosol | 2.3.1.3 | 1245__SBML_DOT0SBML_DOT__peg_._508 | -
rxn05453_c: 13-methyl-tetra-decanoyl-ACP:[acyl-carrier-protein] transferase | CoA + 2 H+ + 13-methyl-tetra-decanoyl-ACP <-> fa3coa + ACP | cytosol | 2.3.1.0 | 1245__SBML_DOT0SBML_DOT__peg_._508 | -
rxn05358_c: 2-methylbutanoyl-CoA:[acyl-carrier-protein] transferase | 2-Methylbutyryl-CoA + ACP <-> CoA + H+ + 2-methylbutyryl-ACP | cytosol | 2.3.1.0 | 1245__SBML_DOT0SBML_DOT__peg_._508 | -
rxn05359_c: 4-methyl-3-oxo-hexanoyl-ACP:malonyl-[acyl-carrier-protein] C-acyltransferase (decarboxylating) | Malonyl-acyl-carrierprotein- + 2-methylbutyryl-ACP -> CO2 + ACP + 4-methyl-3-oxo-hexanoyl-ACP | cytosol | 2.3.1.0 | (1245__SBML_DOT0SBML_DOT__peg_._505 or 1245__SBML_DOT0SBML_DOT__peg_._518) and 1245__SBML_DOT0SBML_DOT__peg_._510 | -
rxn05408_c: 2-methylpropionyl-CoA:[acyl-carrier-protein] transferase | Isobutyryl-CoA + ACP <-> CoA + H+ + isobutyryl-ACP | cytosol | 2.3.1.0 | 1245__SBML_DOT0SBML_DOT__peg_._508 | -
rxn05409_c: 2-methylpropionyl-ACP:malonyl-[acyl-carrier-protein] C-acyltransferase (decarboxylating) | Malonyl-acyl-carrierprotein- + isobutyryl-ACP -> CO2 + ACP + 4-methyl-3-oxo-pentanoyl-ACP | cytosol | 2.3.1.0 | (1245__SBML_DOT0SBML_DOT__peg_._505 or 1245__SBML_DOT0SBML_DOT__peg_._518) and 1245__SBML_DOT0SBML_DOT__peg_._510 | -
rxn05452_c: 14-methyl-hexa-decanoyl-ACP:[acyl-carrier-protein] transferase | CoA + 2 H+ + 14-methyl-hexa-decanoyl-ACP <-> fa12coa + ACP | cytosol | 2.3.1.0 | 1245__SBML_DOT0SBML_DOT__peg_._508 | -
rxn10206_c: anteisoheptadecanoyl-glycerol-3-phosphate O-acyltransferase | Glycerol-3-phosphate + fa12coa -> CoA + 1-anteisoheptadecanoyl-sn-glycerol 3-phosphate | cytosol | 2.3.1.15 | - | -
rxn10215_c: anteisoheptadecanoyl-1-acylglycerol-3-phosphate O-acyltransferase | fa12coa + 1-anteisoheptadecanoyl-sn-glycerol 3-phosphate -> CoA + H+ + 1,2-dianteisoheptadecanoyl-sn-glycerol 3-phosphate | cytosol | 2.3.1.51 | - | -
rxn10254_c: anteisoheptadecanoyl-Diacylglycerol kinase | ATP + 1,2-Dianteisoheptadecanoyl-sn-glycerol <-> ADP + 1,2-dianteisoheptadecanoyl-sn-glycerol 3-phosphate | cytosol | 2.7.1.107 | 1245__SBML_DOT0SBML_DOT__peg_._980 | -
rxn10221_c: anteisoheptadecanoyl-phosphatidate cytidylyltransferase | CTP + 1,2-dianteisoheptadecanoyl-sn-glycerol 3-phosphate <-> PPi + H+ + CDP-1,2-dianteisoheptadecanoylglycerol | cytosol | 2.7.7.41 | 1245__SBML_DOT0SBML_DOT__peg_._882 | -
rxn10260_c: anteisoheptadecanoyl-CDPdiacylglycerol:sn-glycerol-3-phosphate 3-phosphatidyltransferase | Glycerol-3-phosphate + CDP-1,2-dianteisoheptadecanoylglycerol <-> CMP + Dianteisoheptadecanoylphosphatidylglycerophosphate | cytosol | 2.7.8.5 | 1245__SBML_DOT0SBML_DOT__peg_._775 | -
rxn10266_c: anteisoheptadecanoyl-Phosphatidylglycerophosphate phosphohydrolase | H2O + Dianteisoheptadecanoylphosphatidylglycerophosphate -> Phosphate + H+ + Dianteisoheptadecanoylphosphatidylglycerol | cytosol | 3.1.3.27 | - | -
rxn10338_c: anteisoheptadecanoyl-cardiolipin synthase | 2 Dianteisoheptadecanoylphosphatidylglycerol -> Glycerol + Anteisoheptadecanoylcardiolipin (B. subtilis) | cytosol | - | - | -
rxn08669_c: Glycerophosphodiester phosphodiesterase (Glycerophosphoglycerol) | H2O + Glycerophosphoglycerol <-> H+ + Glycerol-3-phosphate + Glycerol | cytosol | 3.1.4.46 | 1245__SBML_DOT0SBML_DOT__peg_._2002 or 1245__SBML_DOT0SBML_DOT__peg_._806 or 1245__SBML_DOT0SBML_DOT__peg_._940 or 1245__SBML_DOT0SBML_DOT__peg_._941 or 1245__SBML_DOT0SBML_DOT__peg_._942 | -
rxn10262_c: isopentadecanoyl-CDPdiacylglycerol:sn-glycerol-3-phosphate 3-phosphatidyltransferase | Glycerol-3-phosphate + CDP-1,2-diisopentadecanoylglycerol <-> CMP + Diisopentadecanoylphosphatidylglycerophosphate | cytosol | 2.7.8.5 | 1245__SBML_DOT0SBML_DOT__peg_._775 | -
rxn10263_c: anteisopentadecanoyl-CDPdiacylglycerol:sn-glycerol-3-phosphate 3-phosphatidyltransferase | Glycerol-3-phosphate + CDP-1,2-dianteisopentadecanoylglycerol <-> CMP + Dianteisopentadecanoylphosphatidylglycerophosphate | cytosol | 2.7.8.5 | 1245__SBML_DOT0SBML_DOT__peg_._775 | -
rxn09111_c: Phosphatidylglycerol synthase (n-C16:0) | Glycerol-3-phosphate + CDP-1,2-dihexadecanoylglycerol <-> CMP + Phosphatidylglycerophosphate dihexadecanoyl | cytosol | 2.7.8.5 | 1245__SBML_DOT0SBML_DOT__peg_._775 | -
rxn09114_c: Phosphatidylglycerol synthase (n-C18:1) | Glycerol-3-phosphate + CDP-1,2-dioctadec-11-enoylglycerol <-> CMP + Phosphatidylglycerophosphate dioctadec-11-enoyl | cytosol | 2.7.8.5 | 1245__SBML_DOT0SBML_DOT__peg_._775 | -
rxn10264_c: isohexadecanoyl-CDPdiacylglycerol:sn-glycerol-3-phosphate 3-phosphatidyltransferase | Glycerol-3-phosphate + CDP-1,2-diisohexadecanoylglycerol <-> CMP + Diisohexadecanoylphosphatidylglycerophosphate | cytosol | 2.7.8.5 | 1245__SBML_DOT0SBML_DOT__peg_._775 | -
rxn09113_c: Phosphatidylglycerol synthase (n-C18:0) | Glycerol-3-phosphate + CDP-1,2-dioctadecanoylglycerol <-> CMP + Phosphatidylglycerophosphate dioctadecanoyl | cytosol | 2.7.8.5 | 1245__SBML_DOT0SBML_DOT__peg_._775 | -
rxn09110_c: Phosphatidylglycerol synthase (n-C14:1) | Glycerol-3-phosphate + CDP-1,2-ditetradec-7-enoylglycerol <-> CMP + Phosphatidylglycerophosphate ditetradec-7-enoyl | cytosol | 2.7.8.5 | 1245__SBML_DOT0SBML_DOT__peg_._775 | -
rxn09109_c: Phosphatidylglycerol synthase (n-C14:0) | Glycerol-3-phosphate + CDP-1,2-ditetradecanoylglycerol <-> CMP + Phosphatidylglycerophosphate ditetradecanoyl | cytosol | 2.7.8.5 | 1245__SBML_DOT0SBML_DOT__peg_._775 | -
rxn10259_c: isoheptadecanoyl-CDPdiacylglycerol:sn-glycerol-3-phosphate 3-phosphatidyltransferase | Glycerol-3-phosphate + CDP-1,2-diisoheptadecanoylglycerol <-> CMP + Diisoheptadecanoylphosphatidylglycerophosphate | cytosol | 2.7.8.5 | 1245__SBML_DOT0SBML_DOT__peg_._775 | -
rxn10265_c: isoheptadecanoyl-Phosphatidylglycerophosphate phosphohydrolase | H2O + Diisoheptadecanoylphosphatidylglycerophosphate -> Phosphate + H+ + Diisoheptadecanoylphosphatidylglycerol | cytosol | 3.1.3.27 | - | -
rxn10337_c: isoheptadecanoyl-cardiolipin synthase | 2 Diisoheptadecanoylphosphatidylglycerol -> Glycerol + Isoheptadecanoylcardiolipin (B. subtilis) | cytosol | - | - | -
bio1: GramPositiveBiomass auto biomass | 41.2914 ATP + 0.00793966 NAD + 0.00793966 NADP + 0.00793966 CoA + 0.00793966 FAD + 0.00793966 Pyridoxal phosphate + 0.00793966 S-Adenosyl-L-methionine + 0.261005 L-Glutamate + 0.00793966 Heme + 0.00793966 Mn2+ + 0.409331 Glycine + 0.00793966 Zn2+ + 0.267561 L-Alanine + 0.0424026 GTP + 0.323695 L-Lysine + 0.148326 L-Aspartate + 0.00793966 GSH + 0.00793966 Sulfate + 0.193398 L-Arginine + 0.0261242 CTP + 0.261005 L-Glutamine + 0.216753 L-Serine + 0.00793966 TPP + 0.00793966 Cu2+ + 0.113498 L-Methionine + 0.0282247 UTP + 0.00793966 Ca2+ + 0.0544956 L-Tryptophan + 0.176189 L-Phenylalanine + 41.257 H+ + 0.11104 L-Tyrosine + 0.056954 L-Cysteine + 0.00793966 Tetrahydrofolate + 0.00793966 Cl- + 0.34746 L-Leucine + 0.0167469 dATP + 0.00793966 Putrescine + 0.0819482 L-Histidine + 0.161028 L-Proline + 0.148326 L-Asparagine + 0.00793966 Co2+ + 0.307716 L-Valine + 0.186842 L-Threonine + 0.00793966 Calomide + 0.00793966 10-Formyltetrahydrofolate + 0.00793966 K+ + 0.00793966 Riboflavin + 0.0101299 dGTP + 0.00793966 Mg + 0.00793966 Spermidine + 0.270429 L-Isoleucine + 0.00793966 5-Methyltetrahydrofolate + 0.0101299 dCTP + 0.0167469 TTP + 0.00793966 Siroheme + 0.00180606 Bactoprenyl diphosphate + 0.00793966 Fe2+ + 0.00793966 fe3 + 0.00180606 tcam + 0.00793966 ACP + 0.00793966 2-Demethylmenaquinone 8 + 0.00793966 Menaquinone 8 + 0.00858713 phosphatidylethanolamine dioctadecanoyl + 0.00858713 Phosphatidylglycerol dioctadecanoyl + 0.00793966 Ubiquinone-8 + 0.00180606 Peptidoglycan polymer (n subunits) + 0.00180606 glycerol teichoic acid (n=45), linked, unsubstituted + 0.00180606 glycerol teichoic acid (n=45), linked, D-ala substituted + 0.00180606 glycerol teichoic acid (n=45), linked, glucose substituted + 0.00858713 Diisoheptadecanoylphosphatidylethanolamine + 0.00858713 Dianteisoheptadecanoylphosphatidylethanolamine + 0.00858713 Diisoheptadecanoylphosphatidylglycerol + 0.00858713 Dianteisoheptadecanoylphosphatidylglycerol + 0.00180606 Stearoyllipoteichoic acid (n=24), linked, unsubstituted + 0.00180606 Isoheptadecanoyllipoteichoic acid (n=24), linked, unsubstituted + 0.00180606 Anteisoheptadecanoyllipoteichoic acid (n=24), linked, unsubstituted + 0.00180606 Stearoyllipoteichoic acid (n=24), linked, glucose substituted + 0.00180606 Isoheptadecanoyllipoteichoic acid (n=24), linked, glucose substituted + 0.00180606 Anteisoheptadecanoyllipoteichoic acid (n=24), linked, glucose substituted + 0.00180606 Stearoyllipoteichoic acid (n=24), linked, N-acetyl-D-glucosamine + 0.00180606 Isoheptadecanoyllipoteichoic acid (n=24), linked, N-acetyl-D-glucosamine + 0.00180606 Anteisoheptadecanoyllipoteichoic acid (n=24), linked, N-acetyl-D-glucosamine + 0.00180606 Stearoyllipoteichoic acid (n=24), linked, D-alanine substituted + 0.00180606 Isoheptadecanoyllipoteichoic acid (n=24), linked, D-alanine substituted + 0.00180606 Anteisoheptadecanoyllipoteichoic acid (n=24), linked, D-alanine substituted + 0.00858713 Stearoylcardiolipin (B. subtilis) + 0.00858713 Isoheptadecanoylcardiolipin (B. subtilis) + 0.00858713 Anteisoheptadecanoylcardiolipin (B. subtilis) + Protein biosynthesis + DNA replication + RNA transcription -> 45.354 H2O + 41.257 ADP + 41.2491 Phosphate + 0.1849 PPi + 0.00793966 Dimethylbenzimidazole + 0.00793966 Cobinamide + Biomass + 0.00793966 apo-ACP + 0.00722423 Peptidoglycan polymer (n-1 subunits) | cytosol | - | - | -
rxn10199_c: Peptidoglycan subunit synthesis | Undecaprenyl-diphospho-N-acetylmuramoyl--N-acetylglucosamine-L-ala-D-glu-meso-2-6-diaminopimeloyl-D-ala-D-ala + Peptidoglycan polymer (n-1 subunits) <-> Bactoprenyl diphosphate + Peptidoglycan polymer (n subunits) | cytosol | - | 1245__SBML_DOT0SBML_DOT__peg_._1402 or 1245__SBML_DOT0SBML_DOT__peg_._848 | -
rxn10194_c: Teichoic acid (unsubstituted) export | Prenol-45n teichoic acid + Peptidoglycan polymer (n-1 subunits) -> H+ + Undecaprenylphosphate + glycerol teichoic acid (n=45), linked, unsubstituted | cytosol | 3.6.3.40 | - | -
rxn10195_c: Teichoic acid (glucose substituted) export | Prenol-45n teichoic acid-glucose substituted + Peptidoglycan polymer (n-1 subunits) -> H+ + Undecaprenylphosphate + glycerol teichoic acid (n=45), linked, glucose substituted | cytosol | 3.6.3.40 | - | -
rxn10196_c: Teichoic acid (D-alanine substituted) export | Prenol-45n teichoic acid-alanine substituted + Peptidoglycan polymer (n-1 subunits) -> H+ + Undecaprenylphosphate + glycerol teichoic acid (n=45), linked, D-ala substituted | cytosol | 3.6.3.40 | - | -
rxn10261_c: isotetradecanoyl-CDPdiacylglycerol:sn-glycerol-3-phosphate 3-phosphatidyltransferase | Glycerol-3-phosphate + CDP-1,2-diisotetradecanoylglycerol <-> CMP + Diisotetradecanoylphosphatidylglycerophosphate | cytosol | 2.7.8.5 | 1245__SBML_DOT0SBML_DOT__peg_._775 | -
rxn09108_c: Phosphatidylglycerol synthase (n-C12:0) | Glycerol-3-phosphate + CDP-1,2-didodecanoylglycerol <-> CMP + Phosphatidylglycerophosphate didodecanoyl | cytosol | 2.7.8.5 | 1245__SBML_DOT0SBML_DOT__peg_._775 | -
rxn09112_c: Phosphatidylglycerol synthase (n-C16:1) | Glycerol-3-phosphate + CDP-1,2-dihexadec-9-enoylglycerol <-> CMP + Phosphatidylglycerophosphate dihexadec-9-enoyl | cytosol | 2.7.8.5 | 1245__SBML_DOT0SBML_DOT__peg_._775 | -
rxn10205_c: isoheptadecanoyl-glycerol-3-phosphate O-acyltransferase | Glycerol-3-phosphate + fa11coa -> CoA + 1-isoheptadecanoyl-sn-glycerol 3-phosphate | cytosol | 2.3.1.15 | - | -
rxn10214_c: isoheptadecanoyl-1-acylglycerol-3-phosphate O-acyltransferase | fa11coa + 1-isoheptadecanoyl-sn-glycerol 3-phosphate -> CoA + H+ + 1,2-diisoheptadecanoyl-sn-glycerol 3-phosphate | cytosol | 2.3.1.51 | - | -
rxn10253_c: isoheptadecanoyl-Diacylglycerol kinase | ATP + 1,2-Diisoheptadecanoyl-sn-glycerol <-> ADP + 1,2-diisoheptadecanoyl-sn-glycerol 3-phosphate | cytosol | 2.7.1.107 | 1245__SBML_DOT0SBML_DOT__peg_._980 | -
rxn10220_c: isoheptadecanoyl-phosphatidate cytidylyltransferase | CTP + 1,2-diisoheptadecanoyl-sn-glycerol 3-phosphate <-> PPi + H+ + CDP-1,2-diisoheptadecanoylglycerol | cytosol | 2.7.7.41 | 1245__SBML_DOT0SBML_DOT__peg_._882 | -
rxn10226_c: isoheptadecanoyl-CDPdiacylglycerol-serine O-phosphatidyltransferase | L-Serine + CDP-1,2-diisoheptadecanoylglycerol -> CMP + 2 H+ + Diisoheptadecanoylphosphatidylserine | cytosol | 2.7.8.8 | - | -
rxn10232_c: isoheptadecanoyl-phosphatidylserine decarboxylase | 2 H+ + Diisoheptadecanoylphosphatidylserine -> CO2 + Diisoheptadecanoylphosphatidylethanolamine | cytosol | 4.1.1.65 | - | -
rxn08822_c: Lysophospholipase L2 (2-acylglycerophosphotidate, n-C18:0) | 2 H+ + Glycerol-3-phosphate + ocdca -> H2O + 2-octadecanoyl-sn-glycerol 3-phosphate | cytosol | 3.1.1.5 | - | -
rxn09128_c: Phospholipase A1 (phosphatidate, n-C18:0) (periplasm) | H+ + ocdca + 2-octadecanoyl-sn-glycerol 3-phosphate -> H2O + 1,2-dioctadecanoyl-sn-glycerol 3-phosphate | cytosol | 3.1.1.32 | - | -
rxn08311_c: CDP-diacylglycerol synthetase (n-C18:0) | CTP + 1,2-dioctadecanoyl-sn-glycerol 3-phosphate <-> PPi + H+ + CDP-1,2-dioctadecanoylglycerol | cytosol | 2.7.7.41 | 1245__SBML_DOT0SBML_DOT__peg_._882 | -
rxn08299_c: diacylglycerol kinase (n-C18:0) | ATP + 1,2-Diacyl-sn-glycerol dioctadecanoyl <-> ADP + 1,2-dioctadecanoyl-sn-glycerol 3-phosphate | cytosol | 2.7.1.107 | 1245__SBML_DOT0SBML_DOT__peg_._980 | -
rxn10227_c: anteisoheptadecanoyl-CDPdiacylglycerol-serine O-phosphatidyltransferase | L-Serine + CDP-1,2-dianteisoheptadecanoylglycerol -> CMP + 2 H+ + Dianteisoheptadecanoylphosphatidylserine | cytosol | 2.7.8.8 | - | -
rxn10233_c: anteisoheptadecanoyl-phosphatidylserine decarboxylase | 2 H+ + Dianteisoheptadecanoylphosphatidylserine -> CO2 + Dianteisoheptadecanoylphosphatidylethanolamine | cytosol | 4.1.1.65 | - | -
rxn05451_c: 12-methyl-tetra-decanoyl-ACP:[acyl-carrier-protein] transferase | CoA + 2 H+ + 12-methyl-tetra-decanoyl-ACP <-> fa4coa + ACP | cytosol | 2.3.1.0 | 1245__SBML_DOT0SBML_DOT__peg_._508 | -
rxn05455_c: 12-methyl-tridecanoyl-ACP:[acyl-carrier-protein] transferase | CoA + 2 H+ + 12-methyl-tridecanoyl-ACP <-> fa1coa + ACP | cytosol | 2.3.1.0 | 1245__SBML_DOT0SBML_DOT__peg_._508 | -
rxn05454_c: 15-methyl-hexa-decanoyl-ACP:[acyl-carrier-protein] transferase | CoA + 2 H+ + 15-methyl-hexa-decanoyl-ACP <-> fa11coa + ACP | cytosol | 2.3.1.0 | 1245__SBML_DOT0SBML_DOT__peg_._508 | -
rxn05383_c: 3-methylbutanoyl-CoA:[acyl-carrier-protein] transferase | Isovaleryl-CoA + ACP <-> CoA + H+ + isovaleryl-ACP | cytosol | 2.3.1.0 | 1245__SBML_DOT0SBML_DOT__peg_._508 | -
rxn05384_c: 3-methylbutanoyl-ACP:malonyl-[acyl-carrier-protein] C-acyltransferase (decarboxylating) | Malonyl-acyl-carrierprotein- + isovaleryl-ACP -> CO2 + ACP + 5-methyl-3-oxo-hexanoyl-ACP | cytosol | 2.3.1.0 | (1245__SBML_DOT0SBML_DOT__peg_._505 or 1245__SBML_DOT0SBML_DOT__peg_._518) and 1245__SBML_DOT0SBML_DOT__peg_._510 | -
rxn05385_c: 5-methyl-3-oxo-hexanoyl-ACP:NADP+ oxidoreductase | NADPH + H+ + 5-methyl-3-oxo-hexanoyl-ACP -> NADP + 5-methyl-3-hydroxy-hexanoyl-ACP | cytosol | 1.1.1.0 | - | -
rxn05386_c: 5-methyl-3-hydroxy-hexanoyl-ACP hydro-lyase | 5-methyl-3-hydroxy-hexanoyl-ACP -> H2O + 5-methyl-trans-hex-2-enoyl-ACP | cytosol | 4.2.1.0 | - | -
rxn05439_c: 5-methyl-trans-hex-2-enoyl-ACP:NAD+ oxidoreductase (A-specific) | NADH + H+ + 5-methyl-trans-hex-2-enoyl-ACP -> NAD + 5-methyl-hexanoyl-ACP | cytosol | 1.3.1.0 | - | -
rxn05388_c: 5-methyl-hexanoyl-ACP:malonyl-[acyl-carrier-protein] C-acyltransferase (decarboxylating) | Malonyl-acyl-carrierprotein- + 5-methyl-hexanoyl-ACP -> CO2 + ACP + 7-methyl-3-oxo-octanoyl-ACP | cytosol | 2.3.1.0 | (1245__SBML_DOT0SBML_DOT__peg_._505 or 1245__SBML_DOT0SBML_DOT__peg_._518) and 1245__SBML_DOT0SBML_DOT__peg_._510 | -
rxn05389_c: 7-methyl-3-oxo-octanoyl-ACP:NADP+ oxidoreductase | NADPH + H+ + 7-methyl-3-oxo-octanoyl-ACP -> NADP + 7-methyl-3-hydroxy-octanoyl-ACP | cytosol | 1.1.1.0 | - | -
rxn05390_c: 7-methyl-3-hydroxy-octanoyl-ACP hydro-lyase | 7-methyl-3-hydroxy-octanoyl-ACP -> H2O + 7-methyl-trans-oct-2-enoyl-ACP | cytosol | 4.2.1.0 | - | -
rxn05440_c: 7-methyl-trans-oct-2-enoyl-ACP:NAD+ oxidoreductase (A-specific) | NADH + H+ + 7-methyl-trans-oct-2-enoyl-ACP -> NAD + 7-methyl-octanoyl-ACP | cytosol | 1.3.1.0 | - | -
rxn05392_c: 7-methyl-octanoyl-ACP:malonyl-[acyl-carrier-protein] C-acyltransferase (decarboxylating) | Malonyl-acyl-carrierprotein- + 7-methyl-octanoyl-ACP -> CO2 + ACP + 9-methyl-3-oxo-decanoyl-ACP | cytosol | 2.3.1.0 | (1245__SBML_DOT0SBML_DOT__peg_._505 or 1245__SBML_DOT0SBML_DOT__peg_._518) and 1245__SBML_DOT0SBML_DOT__peg_._510 | -
rxn05393_c: 9-methyl-3-oxo-decanoyl-ACP:NADP+ oxidoreductase | NADPH + H+ + 9-methyl-3-oxo-decanoyl-ACP -> NADP + 9-methyl-3-hydroxy-decanoyl-ACP | cytosol | 1.1.1.0 | - | -
rxn05394_c: 9-methyl-3-hydroxy-decanoyl-ACP hydro-lyase | 9-methyl-3-hydroxy-decanoyl-ACP -> H2O + 9-methyl-trans-dec-2-enoyl-ACP | cytosol | 4.2.1.0 | - | -
rxn05441_c: 9-methyl-trans-dec-2-enoyl-ACP:NAD+ oxidoreductase (A-specific) | NADH + H+ + 9-methyl-trans-dec-2-enoyl-ACP -> NAD + 9-methyl-decanoyl-ACP | cytosol | 1.3.1.0 | - | -
rxn05396_c: 9-methyl-decanoyl-ACP:malonyl-[acyl-carrier-protein] C-acyltransferase (decarboxylating) | Malonyl-acyl-carrierprotein- + 9-methyl-decanoyl-ACP -> CO2 + ACP + 11-methyl-3-oxo-dodecanoyl-ACP | cytosol | 2.3.1.0 | (1245__SBML_DOT0SBML_DOT__peg_._505 or 1245__SBML_DOT0SBML_DOT__peg_._518) and 1245__SBML_DOT0SBML_DOT__peg_._510 | -
rxn05397_c: 11-methyl-3-oxo-dodecanoyl-ACP:NADP+ oxidoreductase | NADPH + H+ + 11-methyl-3-oxo-dodecanoyl-ACP -> NADP + 11-methyl-3-hydroxy-dodecanoyl-ACP | cytosol | 1.1.1.0 | - | -
rxn05398_c: 11-methyl-3-hydroxy-dodecanoyl-ACP hydro-lyase | 11-methyl-3-hydroxy-dodecanoyl-ACP -> H2O + 11-methyl-trans-dodec-2-enoyl-ACP | cytosol | 4.2.1.0 | - | -
rxn05442_c: 11-methyl-trans-dodec-2-enoyl-ACP:NAD+ oxidoreductase (A-specific) | NADH + H+ + 11-methyl-trans-dodec-2-enoyl-ACP -> NAD + 11-methyl-dodecanoyl-ACP | cytosol | 1.3.1.0 | - | -
rxn05400_c: 11-methyl-dodecanoyl-ACP:malonyl-[acyl-carrier-protein] C-acyltransferase (decarboxylating) | Malonyl-acyl-carrierprotein- + 11-methyl-dodecanoyl-ACP -> CO2 + ACP + 13-methyl-3-oxo-tetra-decanoyl-ACP | cytosol | 2.3.1.0 | (1245__SBML_DOT0SBML_DOT__peg_._505 or 1245__SBML_DOT0SBML_DOT__peg_._518) and 1245__SBML_DOT0SBML_DOT__peg_._510 | -
rxn05401_c: 13-methyl-3-oxo-tetra-decanoyl-ACP:NADP+ oxidoreductase | NADPH + H+ + 13-methyl-3-oxo-tetra-decanoyl-ACP -> NADP + 13-methyl-3-hydroxy-tetra-decanoyl-ACP | cytosol | 1.1.1.0 | - | -
rxn05402_c: 13-methyl-3-hydroxy-tetra-decanoyl-ACP hydro-lyase | 13-methyl-3-hydroxy-tetra-decanoyl-ACP -> H2O + 13-methyl-trans-tetra-dec-2-enoyl-ACP | cytosol | 4.2.1.0 | - | -
rxn05443_c: 13-methyl-trans-tetra-dec-2-enoyl-ACP:NAD+ oxidoreductase (A-specific) | NADH + H+ + 13-methyl-trans-tetra-dec-2-enoyl-ACP -> NAD + 13-methyl-tetra-decanoyl-ACP | cytosol | 1.3.1.0 | - | -
rxn05404_c: 13-methyl-tetra-decanoyl-ACP:malonyl-[acyl-carrier-protein] C-acyltransferase (decarboxylating) | Malonyl-acyl-carrierprotein- + 13-methyl-tetra-decanoyl-ACP -> CO2 + ACP + 15-methyl-3-oxo-hexa-decanoyl-ACP | cytosol | 2.3.1.0 | (1245__SBML_DOT0SBML_DOT__peg_._505 or 1245__SBML_DOT0SBML_DOT__peg_._518) and 1245__SBML_DOT0SBML_DOT__peg_._510 | -
rxn05405_c: 15-methyl-3-oxo-hexa-decanoyl-ACP:NADP+ oxidoreductase | NADPH + H+ + 15-methyl-3-oxo-hexa-decanoyl-ACP -> NADP + 15-methyl-3-hydroxy-hexa-decanoyl-ACP | cytosol | 1.1.1.0 | - | -
rxn05406_c: 15-methyl-3-hydroxy-hexa-decanoyl-ACP hydro-lyase | 15-methyl-3-hydroxy-hexa-decanoyl-ACP -> H2O + 15-methyl-trans-hexa-dec-2-enoyl-ACP | cytosol | 4.2.1.0 | - | -
rxn05444_c: 15-methyl-trans-hexa-dec-2-enoyl-ACP:NAD+ oxidoreductase (A-specific) | NADH + H+ + 15-methyl-trans-hexa-dec-2-enoyl-ACP -> NAD + 15-methyl-hexa-decanoyl-ACP | cytosol | 1.3.1.0 | - | -
rxn05360_c: 4-methyl-3-oxo-hexanoyl-ACP:NADP+ oxidoreductase | NADPH + H+ + 4-methyl-3-oxo-hexanoyl-ACP -> NADP + 4-methyl-3-hydroxy-hexanoyl-ACP | cytosol | 1.1.1.0 | - | -
rxn05361_c: 4-methyl-3-hydroxy-hexanoyl-ACP hydro-lyase | 4-methyl-3-hydroxy-hexanoyl-ACP -> H2O + 4-methyl-trans-hex-2-enoyl-ACP | cytosol | 4.2.1.0 | - | -
rxn05433_c: 4-methyl-trans-hex-2-enoyl-ACP:NAD+ oxidoreductase (A-specific) | NADH + H+ + 4-methyl-trans-hex-2-enoyl-ACP -> NAD + 4-methyl-hexanoyl-ACP | cytosol | 1.3.1.0 | - | -
rxn05363_c: 4-methyl-hexanoyl-ACP:malonyl-[acyl-carrier-protein] C-acyltransferase (decarboxylating) | Malonyl-acyl-carrierprotein- + 4-methyl-hexanoyl-ACP -> CO2 + ACP + 6-methyl-3-oxo-octanoyl-ACP | cytosol | 2.3.1.0 | (1245__SBML_DOT0SBML_DOT__peg_._505 or 1245__SBML_DOT0SBML_DOT__peg_._518) and 1245__SBML_DOT0SBML_DOT__peg_._510 | -
rxn05364_c: 6-methyl-3-oxo-octanoyl-ACP:NADP+ oxidoreductase | NADPH + H+ + 6-methyl-3-oxo-octanoyl-ACP -> NADP + 6-methyl-3-hydroxy-octanoyl-ACP | cytosol | 1.1.1.0 | - | -
rxn05365_c: 6-methyl-3-hydroxy-octanoyl-ACP hydro-lyase | 6-methyl-3-hydroxy-octanoyl-ACP -> H2O + 6-methyl-trans-oct-2-enoyl-ACP | cytosol | 4.2.1.0 | - | -
rxn05434_c: 6-methyl-trans-oct-2-enoyl-ACP:NAD+ oxidoreductase (A-specific) | NADH + H+ + 6-methyl-trans-oct-2-enoyl-ACP -> NAD + 6-methyl-octanoyl-ACP | cytosol | 1.3.1.0 | - | -
rxn05367_c: 6-methyl-octanoyl-ACP:malonyl-[acyl-carrier-protein] C-acyltransferase (decarboxylating) | Malonyl-acyl-carrierprotein- + 6-methyl-octanoyl-ACP -> CO2 + ACP + 8-methyl-3-oxo-decanoyl-ACP | cytosol | 2.3.1.0 | (1245__SBML_DOT0SBML_DOT__peg_._505 or 1245__SBML_DOT0SBML_DOT__peg_._518) and 1245__SBML_DOT0SBML_DOT__peg_._510 | -
rxn05368_c: 8-methyl-3-oxo-decanoyl-ACP:NADP+ oxidoreductase | NADPH + H+ + 8-methyl-3-oxo-decanoyl-ACP -> NADP + 8-methyl-3-hydroxy-decanoyl-ACP | cytosol | 1.1.1.0 | - | -
rxn05369_c: 8-methyl-3-hydroxy-decanoyl-ACP hydro-lyase | 8-methyl-3-hydroxy-decanoyl-ACP -> H2O + 8-methyl-trans-dec-2-enoyl-ACP | cytosol | 4.2.1.0 | - | -
rxn05435_c: 8-methyl-trans-dec-2-enoyl-ACP:NAD+ oxidoreductase (A-specific) | NADH + H+ + 8-methyl-trans-dec-2-enoyl-ACP -> NAD + 8-methyl-decanoyl-ACP | cytosol | 1.3.1.0 | - | -
rxn05371_c: 8-methyl-decanoyl-ACP:malonyl-[acyl-carrier-protein] C-acyltransferase (decarboxylating) | Malonyl-acyl-carrierprotein- + 8-methyl-decanoyl-ACP -> CO2 + ACP + 10-methyl-3-oxo-dodecanoyl-ACP | cytosol | 2.3.1.0 | (1245__SBML_DOT0SBML_DOT__peg_._505 or 1245__SBML_DOT0SBML_DOT__peg_._518) and 1245__SBML_DOT0SBML_DOT__peg_._510 | -
rxn05372_c: 10-methyl-3-oxo-dodecanoyl-ACP:NADP+ oxidoreductase | NADPH + H+ + 10-methyl-3-oxo-dodecanoyl-ACP -> NADP + 10-methyl-3-hydroxy-dodecanoyl-ACP | cytosol | 1.1.1.0 | - | -
rxn05373_c: 10-methyl-3-hydroxy-dodecanoyl-ACP hydro-lyase | 10-methyl-3-hydroxy-dodecanoyl-ACP -> H2O + 10-methyl-trans-dodec-2-enoyl-ACP | cytosol | 4.2.1.0 | - | -
rxn05436_c: 10-methyl-trans-dodec-2-enoyl-ACP:NAD+ oxidoreductase (A-specific) | NADH + H+ + 10-methyl-trans-dodec-2-enoyl-ACP -> NAD + 10-methyl-dodecanoyl-ACP | cytosol | 1.3.1.0 | - | -
rxn05375_c: 10-methyl-dodecanoyl-ACP:malonyl-[acyl-carrier-protein] C-acyltransferase (decarboxylating) | Malonyl-acyl-carrierprotein- + 10-methyl-dodecanoyl-ACP -> CO2 + ACP + 12-methyl-3-oxo-tetra-decanoyl-ACP | cytosol | 2.3.1.0 | (1245__SBML_DOT0SBML_DOT__peg_._505 or 1245__SBML_DOT0SBML_DOT__peg_._518) and 1245__SBML_DOT0SBML_DOT__peg_._510 | -
rxn05376_c: 12-methyl-3-oxo-tetra-decanoyl-ACP:NADP+ oxidoreductase | NADPH + H+ + 12-methyl-3-oxo-tetra-decanoyl-ACP -> NADP + 12-methyl-3-hydroxy-tetra-decanoyl-ACP | cytosol | 1.1.1.0 | - | -
rxn05377_c: 12-methyl-3-hydroxy-tetra-decanoyl-ACP hydro-lyase | 12-methyl-3-hydroxy-tetra-decanoyl-ACP -> H2O + 12-methyl-trans-tetra-dec-2-enoyl-ACP | cytosol | 4.2.1.0 | - | -
rxn05437_c: 12-methyl-trans-tetra-dec-2-enoyl-ACP:NAD+ oxidoreductase (A-specific) | NADH + H+ + 12-methyl-trans-tetra-dec-2-enoyl-ACP -> NAD + 12-methyl-tetra-decanoyl-ACP | cytosol | 1.3.1.0 | - | -
rxn05379_c: 12-methyl-tetra-decanoyl-ACP:malonyl-[acyl-carrier-protein] C-acyltransferase (decarboxylating) | Malonyl-acyl-carrierprotein- + 12-methyl-tetra-decanoyl-ACP -> CO2 + ACP + 14-methyl-3-oxo-hexa-decanoyl-ACP | cytosol | 2.3.1.0 | (1245__SBML_DOT0SBML_DOT__peg_._505 or 1245__SBML_DOT0SBML_DOT__peg_._518) and 1245__SBML_DOT0SBML_DOT__peg_._510 | -
rxn05380_c: 14-methyl-3-oxo-hexa-decanoyl-ACP:NADP+ oxidoreductase | NADPH + H+ + 14-methyl-3-oxo-hexa-decanoyl-ACP -> NADP + 14-methyl-3-hydroxy-hexa-decanoyl-ACP | cytosol | 1.1.1.0 | - | -
rxn05381_c: 14-methyl-3-hydroxy-hexa-decanoyl-ACP hydro-lyase | 14-methyl-3-hydroxy-hexa-decanoyl-ACP -> H2O + 14-methyl-trans-hexa-dec-2-enoyl-ACP | cytosol | 4.2.1.0 | - | -
rxn05438_c: 14-methyl-trans-hexa-dec-2-enoyl-ACP:NAD+ oxidoreductase (A-specific) | NADH + H+ + 14-methyl-trans-hexa-dec-2-enoyl-ACP -> NAD + 14-methyl-hexa-decanoyl-ACP | cytosol | 1.3.1.0 | - | -
rxn02632_c: (S,S)-Butane-2,3-diol:NAD+ oxidoreductase | NAD + (S,S)-2,3-Butanediol <-> NADH + H+ + (S)-Acetoin | cytosol | - | 1245__SBML_DOT0SBML_DOT__peg_._1336 | -
rxn13783_c: DNA replication | -> DNA replication | cytosol | - | (1245__SBML_DOT0SBML_DOT__peg_._130 or 1245__SBML_DOT0SBML_DOT__peg_._1500 or 1245__SBML_DOT0SBML_DOT__peg_._1978) and (1245__SBML_DOT0SBML_DOT__peg_._1976 or 1245__SBML_DOT0SBML_DOT__peg_._724) and 1245__SBML_DOT0SBML_DOT__peg_._1525 and 1245__SBML_DOT0SBML_DOT__peg_._1533 and 1245__SBML_DOT0SBML_DOT__peg_._1534 and 1245__SBML_DOT0SBML_DOT__peg_._1594 and 1245__SBML_DOT0SBML_DOT__peg_._1595 and 1245__SBML_DOT0SBML_DOT__peg_._1815 and 1245__SBML_DOT0SBML_DOT__peg_._1871 and 1245__SBML_DOT0SBML_DOT__peg_._1894 and 1245__SBML_DOT0SBML_DOT__peg_._241 and 1245__SBML_DOT0SBML_DOT__peg_._242 and 1245__SBML_DOT0SBML_DOT__peg_._245 and 1245__SBML_DOT0SBML_DOT__peg_._246 and 1245__SBML_DOT0SBML_DOT__peg_._472 and 1245__SBML_DOT0SBML_DOT__peg_._477 and 1245__SBML_DOT0SBML_DOT__peg_._758 and 1245__SBML_DOT0SBML_DOT__peg_._947 and 1245__SBML_DOT0SBML_DOT__peg_._975 | -
rxn12637_c: aminopeptidase | H2O + gly-asp-L <-> Glycine + L-Aspartate | cytosol | 3.4.13.18 | 1245__SBML_DOT0SBML_DOT__peg_._1670 or 1245__SBML_DOT0SBML_DOT__peg_._1558 | -
rxn12846_c: Gly-Phe aminopeptidase | H2O + Gly-Phe <-> Glycine + L-Phenylalanine | cytosol | 3.4.11.2 | 1245__SBML_DOT0SBML_DOT__peg_._1670 or 1245__SBML_DOT0SBML_DOT__peg_._1558 | -
rxn12641_c: aminopeptidase | H2O + L-alanylglycine <-> Glycine + L-Alanine | cytosol | 3.4.13.18 | 1245__SBML_DOT0SBML_DOT__peg_._1670 or 1245__SBML_DOT0SBML_DOT__peg_._1558 | -
rxn12847_c: Gly-Try aminopeptidase | H2O + Gly-Tyr <-> Glycine + L-Tyrosine | cytosol | 3.4.11.2 | 1245__SBML_DOT0SBML_DOT__peg_._1670 or 1245__SBML_DOT0SBML_DOT__peg_._1558 | -
rxn12646_c: aminopeptidase | H2O + Gly-Gln <-> Glycine + L-Glutamine | cytosol | 3.4.13.18 | 1245__SBML_DOT0SBML_DOT__peg_._1670 or 1245__SBML_DOT0SBML_DOT__peg_._1558 | -
rxn12844_c: Gly-Cys aminopeptidase | H2O + Gly-Cys <-> Glycine + L-Cysteine | cytosol | 3.4.11.2 | 1245__SBML_DOT0SBML_DOT__peg_._1670 or 1245__SBML_DOT0SBML_DOT__peg_._1558 | -
rxn12634_c: methionyl aminopeptidase | H2O + gly-glu-L <-> L-Glutamate + Glycine | cytosol | - | 1245__SBML_DOT0SBML_DOT__peg_._1670 or 1245__SBML_DOT0SBML_DOT__peg_._1558 | -
rxn01210_c: 10-Formyltetrahydrofolate:L-glutamate ligase (ADP-forming) | ATP + L-Glutamate + 10-Formyltetrahydrofolate -> ADP + Phosphate + H+ + 10-Formyl-THF-L-glutamate | cytosol | 6.3.2.12, 6.3.2.17 | (1245__SBML_DOT0SBML_DOT__peg_._646 or 1245__SBML_DOT0SBML_DOT__peg_._931) and (1245__SBML_DOT0SBML_DOT__peg_._646 or 1245__SBML_DOT0SBML_DOT__peg_._931) | -
rxn12640_c: methionyl aminopeptidase | H2O + ala-L-glu-L <-> L-Glutamate + L-Alanine | cytosol | - | 1245__SBML_DOT0SBML_DOT__peg_._1670 or 1245__SBML_DOT0SBML_DOT__peg_._1558 | -
rxn02339_c: 4-Hydroxy-L-glutamate:2-oxoglutarate aminotransferase | 2-Oxoglutarate + 4-Hydroxy-L-glutamate <-> L-Glutamate + 4-Hydroxy-2-oxoglutarate | cytosol | 2.6.1.23 | 1245__SBML_DOT0SBML_DOT__peg_._1608 or 1245__SBML_DOT0SBML_DOT__peg_._55 | -
rxn00181_c: ATP:L-glutamate 1-phosphotransferase | ATP + L-Glutamate + H+ <-> ADP + L-Glutamyl 1-phosphate | cytosol | 2.7.2.13 | 1245__SBML_DOT0SBML_DOT__peg_._84 | -
rxn12644_c: methionyl aminopeptidase | H2O + ala-L-Thr-L <-> L-Alanine + L-Threonine | cytosol | - | 1245__SBML_DOT0SBML_DOT__peg_._1670 or 1245__SBML_DOT0SBML_DOT__peg_._1558 | -
rxn12639_c: aminopeptidase | H2O + Ala-Gln <-> L-Alanine + L-Glutamine | cytosol | 3.4.13.18 | 1245__SBML_DOT0SBML_DOT__peg_._1670 or 1245__SBML_DOT0SBML_DOT__peg_._1558 | -
rxn12633_c: aminopeptidase | H2O + ala-L-asp-L <-> L-Alanine + L-Aspartate | cytosol | 3.4.13.18 | 1245__SBML_DOT0SBML_DOT__peg_._1670 or 1245__SBML_DOT0SBML_DOT__peg_._1558 | -
rxn12642_c: aminopeptidase | H2O + Ala-His <-> L-Alanine + L-Histidine | cytosol | 3.4.13.18 | 1245__SBML_DOT0SBML_DOT__peg_._1670 or 1245__SBML_DOT0SBML_DOT__peg_._1558 | -
rxn12636_c: methionyl aminopeptidase | H2O + H+ + met-L-ala-L <-> L-Alanine + L-Methionine | cytosol | - | 1245__SBML_DOT0SBML_DOT__peg_._1670 or 1245__SBML_DOT0SBML_DOT__peg_._1558 | -
rxn12635_c: aminopeptidase | H2O + Gly-Met <-> Glycine + L-Methionine | cytosol | 3.4.13.18 | 1245__SBML_DOT0SBML_DOT__peg_._1670 or 1245__SBML_DOT0SBML_DOT__peg_._1558 | -
rxn12845_c: Gly-Leu aminopeptidase | H2O + Gly-Leu <-> Glycine + L-Leucine | cytosol | 3.4.11.2 | 1245__SBML_DOT0SBML_DOT__peg_._1670 or 1245__SBML_DOT0SBML_DOT__peg_._1558 | -
rxn12645_c: methionyl aminopeptidase | H2O + gly-asn-L <-> Glycine + L-Asparagine | cytosol | - | 1245__SBML_DOT0SBML_DOT__peg_._1670 or 1245__SBML_DOT0SBML_DOT__peg_._1558 | -
rxn00859_c: L-Histidinol:NAD+ oxidoreductase | H2O + 2 NAD + L-Histidinol <-> 2 NADH + 3 H+ + L-Histidine | cytosol | 1.1.1.23 | 1245__SBML_DOT0SBML_DOT__peg_._1861 | -
rxn09310_c: thiazole phosphate synthesis | ATP + L-Tyrosine + L-Cysteine + 1-deoxy-D-xylulose5-phosphate -> H2O + CO2 + PPi + AMP + L-Alanine + 2 H+ + 4-Methyl-5--2-phosphoethyl-thiazole + 4-Hydroxy-benzylalcohol | cytosol | - | 1245__SBML_DOT0SBML_DOT__peg_._1345 | -
rxn01816_c: O-Succinyl-L-homoserine succinate-lyase (adding cysteine) | Succinate + H+ + Cystathionine <-> L-Cysteine + O-Succinyl-L-homoserine | cytosol | 2.5.1.48 | 1245__SBML_DOT0SBML_DOT__peg_._2105 | -
rxn03046_c: ATP:guanidinoethyyl-methyl-phosphate phosphotransferase | ATP + Guanidinoethyl methyl phosphate <-> ADP + H+ + N'-Phosphoguanidinoethyl methyl phosphate | cytosol | 2.7.3.7 | 1245__SBML_DOT0SBML_DOT__peg_._439 | -
rxn02898_c: O-Succinylbenzoyl-CoA 1,4-dihydroxy-2-naphthoate-lyase | Succinylbenzoyl-CoA -> CoA + 1-4-Dihydroxy-2-naphthoate | cytosol | 4.1.3.36 | 1245__SBML_DOT0SBML_DOT__peg_._257 | -
rxn00771_c: ATP:D-ribose-5-phosphate 1-phosphotransferase | ATP + H+ + ribose-5-phosphate <-> ADP + Ribose 1,5-bisphosphate | cytosol | 2.7.1.18 | 1245__SBML_DOT0SBML_DOT__peg_._2084 | -
rxn10304_c: isopentadecanoyl-lipoteichoic acid synthesis (n=24), linked, glucose substituted | 24 UDP-glucose + Isopentadecanoyllipoteichoic acid (n=24), linked, unsubstituted <-> 24 UDP + Isopentadecanoyllipoteichoic acid (n=24), linked, glucose substituted | cytosol | 2.4.1.52 | 1245__SBML_DOT0SBML_DOT__peg_._250 or 1245__SBML_DOT0SBML_DOT__peg_._251 or 1245__SBML_DOT0SBML_DOT__peg_._252 or 1245__SBML_DOT0SBML_DOT__peg_._86 | -
rxn03463_c: rxn03463 | CMP-N-acetylneuraminate + GT1a <-> CMP + H+ + GQ1 | cytosol | 2.4.99.8 | 1245__SBML_DOT0SBML_DOT__peg_._1908 | -
rxn03465_c: Acylneuraminyl hydrolase | Neu5Ac + GT1b <-> H2O + GQ1 | cytosol | 3.2.1.18 | 1245__SBML_DOT0SBML_DOT__peg_._1079 or 1245__SBML_DOT0SBML_DOT__peg_._1107 or 1245__SBML_DOT0SBML_DOT__peg_._1154 | -
rxn00816_c: Lactose galactohydrolase | H2O + LACT <-> D-Glucose + Galactose | cytosol | 3.2.1.108, 3.2.1.23 | (1245__SBML_DOT0SBML_DOT__peg_._1049 or 1245__SBML_DOT0SBML_DOT__peg_._1551) or (1245__SBML_DOT0SBML_DOT__peg_._1049 or 1245__SBML_DOT0SBML_DOT__peg_._1551) | -
rxn08934_c: Maltodextrin glucosidase (maltopentaose) | H2O + Maltopentaose <-> D-Glucose + Maltotetraose | cytosol | - | 1245__SBML_DOT0SBML_DOT__peg_._1030 or 1245__SBML_DOT0SBML_DOT__peg_._1102 or 1245__SBML_DOT0SBML_DOT__peg_._1104 or 1245__SBML_DOT0SBML_DOT__peg_._1114 | -
rxn00013_c: D-Glucose-1-phosphate:D-glucose-1-phosphate 6-phosphotransferase | 2 H+ + 2 Glucose-1-phosphate <-> D-Glucose + D-glucose-1,6-biphosphate | cytosol | 2.7.1.41 | 1245__SBML_DOT0SBML_DOT__peg_._694 | -
rxn08935_c: Maltodextrin glucosidase (maltohexaose) | H2O + Maltohexaose <-> D-Glucose + Maltopentaose | cytosol | - | 1245__SBML_DOT0SBML_DOT__peg_._1030 or 1245__SBML_DOT0SBML_DOT__peg_._1102 or 1245__SBML_DOT0SBML_DOT__peg_._1104 or 1245__SBML_DOT0SBML_DOT__peg_._1114 | -
rxn08933_c: Maltodextrin glucosidase (maltotetraose) | H2O + Maltotetraose <-> D-Glucose + Amylotriose | cytosol | - | 1245__SBML_DOT0SBML_DOT__peg_._1030 or 1245__SBML_DOT0SBML_DOT__peg_._1102 or 1245__SBML_DOT0SBML_DOT__peg_._1104 or 1245__SBML_DOT0SBML_DOT__peg_._1114 | -
rxn00223_c: D-glucose aldose-ketose-isomerase | D-Glucose <-> D-Fructose | cytosol | 5.3.1.5 | 1245__SBML_DOT0SBML_DOT__peg_._349 or 1245__SBML_DOT0SBML_DOT__peg_._550 | -
rxn00547_c: ATP:D-fructose 6-phosphotransferase | ATP + D-Fructose <-> ADP + H+ + D-fructose-6-phosphate | cytosol | 2.7.1.1, 2.7.1.4 | 1245__SBML_DOT0SBML_DOT__peg_._486 | -
rxn00557_c: ITP:D-fructose-6-phosphate 1-phosphotransferase | ITP + D-fructose-6-phosphate <-> H+ + IDP + D-fructose-1,6-bisphosphate | cytosol | 2.7.1.11 | 1245__SBML_DOT0SBML_DOT__peg_._488 or 1245__SBML_DOT0SBML_DOT__peg_._808 | -
rxn00556_c: UTP:D-fructose-6-phosphate 1-phosphotransferase | UTP + D-fructose-6-phosphate <-> UDP + H+ + D-fructose-1,6-bisphosphate | cytosol | 2.7.1.11 | 1245__SBML_DOT0SBML_DOT__peg_._488 or 1245__SBML_DOT0SBML_DOT__peg_._808 | -
rxn04043_c: ADP:D-fructose-6-phosphate 1-phosphotransferase | ADP + D-fructose-6-phosphate <-> AMP + 2 H+ + D-fructose-1,6-bisphosphate | cytosol | 2.7.1.146 | 1245__SBML_DOT0SBML_DOT__peg_._887 or 1245__SBML_DOT0SBML_DOT__peg_._995 | -
rxn00554_c: CTP:D-fructose-6-phosphate 1-phosphotransferase | CTP + D-fructose-6-phosphate <-> H+ + CDP + D-fructose-1,6-bisphosphate | cytosol | 2.7.1.11 | 1245__SBML_DOT0SBML_DOT__peg_._488 or 1245__SBML_DOT0SBML_DOT__peg_._808 | -
rxn00559_c: D-mannose-6-phosphate aldose-ketose-isomerase | D-mannose-6-phosphate <-> D-fructose-6-phosphate | cytosol | 5.3.1.8 | 1245__SBML_DOT0SBML_DOT__peg_._2068 | -
rxn00558_c: D-glucose-6-phosphate aldose-ketose-isomerase | D-glucose-6-phosphate <-> D-fructose-6-phosphate | cytosol | 5.3.1.9 | 1245__SBML_DOT0SBML_DOT__peg_._550 | -
rxn08936_c: Maltodextrin glucosidase (maltoheptaose) | H2O + Maltoheptaose <-> D-Glucose + Maltohexaose | cytosol | - | 1245__SBML_DOT0SBML_DOT__peg_._1030 or 1245__SBML_DOT0SBML_DOT__peg_._1102 or 1245__SBML_DOT0SBML_DOT__peg_._1104 or 1245__SBML_DOT0SBML_DOT__peg_._1114 | -
rxn09978_c: beta-glucosidase (methyl-alpha-D-glucoside) | H2O + alpha-Methyl-D-glucoside <-> D-Glucose + Methanol | cytosol | 3.2.1.21 | 1245__SBML_DOT0SBML_DOT__peg_._1079 or 1245__SBML_DOT0SBML_DOT__peg_._1107 or 1245__SBML_DOT0SBML_DOT__peg_._1154 | -
rxn09979_c: beta-glucosidase | H2O + beta-Methylglucoside <-> D-Glucose + Methanol | cytosol | 3.2.1.21 | 1245__SBML_DOT0SBML_DOT__peg_._1079 or 1245__SBML_DOT0SBML_DOT__peg_._1107 or 1245__SBML_DOT0SBML_DOT__peg_._1154 | -
rxn03462_c: Gal-beta1->3GalNAc-beta1->4Gal-beta1->4Glc-beta1->1'Cer galactohydrolase | H2O + GA1 <-> Galactose + GA2 | cytosol | 3.2.1.23 | 1245__SBML_DOT0SBML_DOT__peg_._1049 or 1245__SBML_DOT0SBML_DOT__peg_._1551 | -